A KEGG organism pathway
Organism: Sulfuricurvum kujiense (Prokaryotes > Bacteria > Campylobacterota > Sulfuricurvum)
Projected from a reference pathway through KEGG orthologs, so not all of it need apply to this organism.
Only part of this genome's gene assignments is listed here.

## Reaction sequence 1
Step 1: Pyruvate => (S)-2-Acetolactate. (S)-2-Acetolactate + CO2 <=> 2 Pyruvate (R00226, EC 2.2.1.6). Catalysed by acetolactate synthase I/II/III large subunit: Sulku_1488; acetolactate synthase I/III small subunit: Sulku_1487.
Step 2: (S)-2-Acetolactate <=> 3-Hydroxy-3-methyl-2-oxobutanoic acid (R05071, EC 1.1.1.86). Catalysed by ketol-acid reductoisomerase: Sulku_0583.
Step 3: 3-Hydroxy-3-methyl-2-oxobutanoic acid => (R)-2,3-Dihydroxy-3-methylbutanoate. (R)-2,3-Dihydroxy-3-methylbutanoate + NADP+ <=> 3-Hydroxy-3-methyl-2-oxobutanoic acid + NADPH + H+ (R04440, EC 1.1.1.86). Catalysed by ketol-acid reductoisomerase: Sulku_0583.
* Alternative to steps 2-3: (S)-2-Acetolactate => (R)-2,3-Dihydroxy-3-methylbutanoate. (R)-2,3-Dihydroxy-3-methylbutanoate + NADP+ <=> (S)-2-Acetolactate + NADPH + H+ (R04439, EC 1.1.1.86). Catalysed by ketol-acid reductoisomerase: Sulku_0583.
Step 4: (R)-2,3-Dihydroxy-3-methylbutanoate => 3-Methyl-2-oxobutanoic acid. (R)-2,3-Dihydroxy-3-methylbutanoate <=> 3-Methyl-2-oxobutanoic acid + H2O (R04441, EC 4.2.1.9). Catalysed by dihydroxy-acid dehydratase: Sulku_2417.
Step 5: 3-Methyl-2-oxobutanoic acid <=> L-Valine. L-Valine + 2-Oxoglutarate <=> 3-Methyl-2-oxobutanoic acid + L-Glutamate (R01214, EC 2.6.1.42). Catalysed by branched-chain amino acid aminotransferase: Sulku_0230.
Step 6: New starting compound: 2-Oxobutanoate => (S)-2-Aceto-2-hydroxybutanoate. Pyruvate + 2-Oxobutanoate <=> (S)-2-Aceto-2-hydroxybutanoate + CO2 (R08648, EC 2.2.1.6). Catalysed by acetolactate synthase I/II/III large subunit: Sulku_1488; acetolactate synthase I/III small subunit: Sulku_1487.
Step 7: (S)-2-Aceto-2-hydroxybutanoate <=> (R)-3-Hydroxy-3-methyl-2-oxopentanoate (R05069, EC 1.1.1.86). Catalysed by ketol-acid reductoisomerase: Sulku_0583.
Step 8: (R)-3-Hydroxy-3-methyl-2-oxopentanoate => (R)-2,3-Dihydroxy-3-methylpentanoate. (R)-2,3-Dihydroxy-3-methylpentanoate + NADP+ <=> (R)-3-Hydroxy-3-methyl-2-oxopentanoate + NADPH + H+ (R05068, EC 1.1.1.86). Catalysed by ketol-acid reductoisomerase: Sulku_0583.
Step 9: (R)-2,3-Dihydroxy-3-methylpentanoate => (S)-3-Methyl-2-oxopentanoic acid. (R)-2,3-Dihydroxy-3-methylpentanoate <=> (S)-3-Methyl-2-oxopentanoic acid + H2O (R05070, EC 4.2.1.9). Catalysed by dihydroxy-acid dehydratase: Sulku_2417.
Step 10: (S)-3-Methyl-2-oxopentanoic acid <=> L-Isoleucine. L-Isoleucine + 2-Oxoglutarate <=> (S)-3-Methyl-2-oxopentanoic acid + L-Glutamate (R02199, EC 2.6.1.42). Catalysed by branched-chain amino acid aminotransferase: Sulku_0230.

## Reaction sequence 2
Step 1: L-Aspartate => 4-Phospho-L-aspartate. ATP + L-Aspartate <=> ADP + 4-Phospho-L-aspartate (R00480, EC 2.7.2.4). Catalysed by aspartate kinase: Sulku_0602.
Step 2: 4-Phospho-L-aspartate => L-Aspartate 4-semialdehyde. L-Aspartate 4-semialdehyde + Orthophosphate + NADP+ <=> 4-Phospho-L-aspartate + NADPH + H+ (R02291, EC 1.2.1.11). Catalysed by aspartate-semialdehyde dehydrogenase: Sulku_2087.
Step 3: L-Aspartate 4-semialdehyde => (2S,4S)-4-Hydroxy-2,3,4,5-tetrahydrodipicolinate. L-Aspartate 4-semialdehyde + Pyruvate <=> (2S,4S)-4-Hydroxy-2,3,4,5-tetrahydrodipicolinate + H2O (R10147, EC 4.3.3.7). Catalysed by 4-hydroxy-tetrahydrodipicolinate synthase: Sulku_0932.
Step 4: (2S,4S)-4-Hydroxy-2,3,4,5-tetrahydrodipicolinate => 2,3,4,5-Tetrahydrodipicolinate. 2,3,4,5-Tetrahydrodipicolinate + NAD+ + H2O <=> (2S,4S)-4-Hydroxy-2,3,4,5-tetrahydrodipicolinate + NADH + H+ (R04198, EC 1.17.1.8). Catalysed by 4-hydroxy-tetrahydrodipicolinate reductase: Sulku_0223. Alternatively: 2,3,4,5-Tetrahydrodipicolinate + NADP+ + H2O <=> (2S,4S)-4-Hydroxy-2,3,4,5-tetrahydrodipicolinate + NADPH + H+ (R04199, EC 1.17.1.8). Catalysed by 4-hydroxy-tetrahydrodipicolinate reductase: Sulku_0223.
Step 5: 2,3,4,5-Tetrahydrodipicolinate => N-Succinyl-2-L-amino-6-oxoheptanedioate. Succinyl-CoA + 2,3,4,5-Tetrahydrodipicolinate + H2O <=> CoA + N-Succinyl-2-L-amino-6-oxoheptanedioate (R04365, EC 2.3.1.117). Catalysed by 2,3,4,5-tetrahydropyridine-2,6-dicarboxylate N-succinyltransferase: Sulku_0995.
Step 6: N-Succinyl-2-L-amino-6-oxoheptanedioate => N-Succinyl-LL-2,6-diaminoheptanedioate. N-Succinyl-LL-2,6-diaminoheptanedioate + 2-Oxoglutarate <=> N-Succinyl-2-L-amino-6-oxoheptanedioate + L-Glutamate (R04475, EC 2.6.1.17). Catalysed by acetylornithine/N-succinyldiaminopimelate aminotransferase: Sulku_1605, Sulku_2754.
Step 7: N-Succinyl-LL-2,6-diaminoheptanedioate => LL-2,6-Diaminoheptanedioate. N-Succinyl-LL-2,6-diaminoheptanedioate + H2O <=> Succinate + LL-2,6-Diaminoheptanedioate (R02734, EC 3.5.1.18). Catalysed by succinyl-diaminopimelate desuccinylase: Sulku_0740.
Step 8: LL-2,6-Diaminoheptanedioate <=> meso-2,6-Diaminoheptanedioate (R02735, EC 5.1.1.7). Catalysed by diaminopimelate epimerase: Sulku_0102.
Step 9: meso-2,6-Diaminoheptanedioate => L-Lysine. meso-2,6-Diaminoheptanedioate <=> L-Lysine + CO2 (R00451, EC 4.1.1.20). Catalysed by diaminopimelate decarboxylase: Sulku_1922.

## Reaction sequence 3
Step 1: 5-Phospho-alpha-D-ribose 1-diphosphate => 1-(5-Phospho-D-ribosyl)-ATP. 1-(5-Phospho-D-ribosyl)-ATP + Diphosphate <=> ATP + 5-Phospho-alpha-D-ribose 1-diphosphate (R01071, EC 2.4.2.17). Catalysed by ATP phosphoribosyltransferase: Sulku_1178.
Step 2: 1-(5-Phospho-D-ribosyl)-ATP => Phosphoribosyl-AMP. 1-(5-Phospho-D-ribosyl)-ATP + H2O <=> Phosphoribosyl-AMP + Diphosphate (R04035, EC 3.6.1.31). Catalysed by phosphoribosyl-AMP cyclohydrolase / phosphoribosyl-ATP pyrophosphohydrolase: phosphoribosyl-AMP (Sulku_0228).
Step 3: Phosphoribosyl-AMP => 5-(5-Phospho-D-ribosylaminoformimino)-1-(5-phosphoribosyl)-imidazole-4-carboxamide. Phosphoribosyl-AMP + H2O <=> 5-(5-Phospho-D-ribosylaminoformimino)-1-(5-phosphoribosyl)-imidazole-4-carboxamide (R04037, EC 3.5.4.19). Catalysed by phosphoribosyl-AMP cyclohydrolase / phosphoribosyl-ATP pyrophosphohydrolase: phosphoribosyl-AMP.
Step 4: 5-(5-Phospho-D-ribosylaminoformimino)-1-(5-phosphoribosyl)-imidazole-4-carboxamide <=> N-(5'-Phospho-D-1'-ribulosylformimino)-5-amino-1-(5''-phospho-D-ribosyl)-4-imidazolecarboxamide (R04640, EC 5.3.1.16). Catalysed by phosphoribosylformimino-5-aminoimidazole carboxamide ribotide isomerase: Sulku_1896.
Step 5: N-(5'-Phospho-D-1'-ribulosylformimino)-5-amino-1-(5''-phospho-D-ribosyl)-4-imidazolecarboxamide => D-erythro-1-(Imidazol-4-yl)glycerol 3-phosphate. N-(5'-Phospho-D-1'-ribulosylformimino)-5-amino-1-(5''-phospho-D-ribosyl)-4-imidazolecarboxamide + L-Glutamine <=> D-erythro-1-(Imidazol-4-yl)glycerol 3-phosphate + 1-(5'-Phosphoribosyl)-5-amino-4-imidazolecarboxamide + L-Glutamate (R04558, EC 4.3.2.10). Catalysed by imidazole glycerol-phosphate synthase subunit HisF: Sulku_0115; imidazole glycerol-phosphate synthase subunit HisH: Sulku_1897.
Step 6: D-erythro-1-(Imidazol-4-yl)glycerol 3-phosphate => 3-(Imidazol-4-yl)-2-oxopropyl phosphate. D-erythro-1-(Imidazol-4-yl)glycerol 3-phosphate <=> 3-(Imidazol-4-yl)-2-oxopropyl phosphate + H2O (R03457, EC 4.2.1.19). Catalysed by imidazoleglycerol-phosphate dehydratase: Sulku_1431.
Step 7: 3-(Imidazol-4-yl)-2-oxopropyl phosphate => L-Histidinol phosphate. L-Histidinol phosphate + 2-Oxoglutarate <=> 3-(Imidazol-4-yl)-2-oxopropyl phosphate + L-Glutamate (R03243, EC 2.6.1.9). Catalysed by histidinol-phosphate aminotransferase: Sulku_1919.
Step 8: L-Histidinol phosphate => L-Histidinol. L-Histidinol phosphate + H2O <=> L-Histidinol + Orthophosphate (R03013, EC 3.1.3.15). Catalysed by histidinol-phosphatase (PHP family): Sulku_2192.
Step 9: L-Histidinol => L-Histidinal. L-Histidinol + NAD+ <=> L-Histidinal + NADH + H+ (R03012, EC 1.1.1.23). Catalysed by histidinol dehydrogenase: Sulku_0639.
Step 10: L-Histidinal => L-Histidine. L-Histidinal + H2O + NAD+ <=> L-Histidine + NADH + H+ (R01163, EC 1.1.1.23). Catalysed by histidinol dehydrogenase: Sulku_0639.

## Reaction sequence 4
Step 1: Phosphoenolpyruvate + D-Erythrose 4-phosphate => 2-Dehydro-3-deoxy-D-arabino-heptonate 7-phosphate. Phosphoenolpyruvate + D-Erythrose 4-phosphate + H2O <=> 2-Dehydro-3-deoxy-D-arabino-heptonate 7-phosphate + Orthophosphate (R01826, EC 2.5.1.54). Catalysed by 3-deoxy-7-phosphoheptulonate synthase: Sulku_1168.
Step 2: 2-Dehydro-3-deoxy-D-arabino-heptonate 7-phosphate => 3-Dehydroquinate. 2-Dehydro-3-deoxy-D-arabino-heptonate 7-phosphate <=> 3-Dehydroquinate + Orthophosphate (R03083, EC 4.2.3.4). Catalysed by 3-dehydroquinate synthase: Sulku_1010.
Step 3: 3-Dehydroquinate => 3-Dehydroshikimate. 3-Dehydroquinate <=> 3-Dehydroshikimate + H2O (R03084, EC 4.2.1.10). Catalysed by 3-dehydroquinate dehydratase II: Sulku_0473.
Step 4: 3-Dehydroshikimate => Shikimate. Shikimate + NADP+ <=> 3-Dehydroshikimate + NADPH + H+ (R02413, EC 1.1.1.25). Catalysed by shikimate dehydrogenase: Sulku_1159.
Step 5: Shikimate => Shikimate 3-phosphate. ATP + Shikimate <=> ADP + Shikimate 3-phosphate (R02412, EC 2.7.1.71). Catalysed by shikimate kinase: Sulku_0637.
Step 6: Shikimate 3-phosphate => 5-O-(1-Carboxyvinyl)-3-phosphoshikimate. Phosphoenolpyruvate + Shikimate 3-phosphate <=> Orthophosphate + 5-O-(1-Carboxyvinyl)-3-phosphoshikimate (R03460, EC 2.5.1.19). Catalysed by 3-phosphoshikimate 1-carboxyvinyltransferase: Sulku_0882.
Step 7: 5-O-(1-Carboxyvinyl)-3-phosphoshikimate => Chorismate. 5-O-(1-Carboxyvinyl)-3-phosphoshikimate <=> Chorismate + Orthophosphate (R01714, EC 4.2.3.5). Catalysed by chorismate synthase: Sulku_2519.

## Reaction sequence 5
Step 1: Chorismate => Anthranilate. Chorismate + Ammonia <=> Anthranilate + Pyruvate + H2O (R00985, EC 4.1.3.27). Catalysed by anthranilate synthase component I: Sulku_1160; anthranilate synthase component II: Sulku_0664. Alternatively: Chorismate + L-Glutamine <=> Anthranilate + Pyruvate + L-Glutamate (R00986, EC 4.1.3.27). Catalysed by anthranilate synthase component I: Sulku_1160; anthranilate synthase component II: Sulku_0664.
Step 2: Anthranilate => N-(5-Phospho-D-ribosyl)anthranilate. N-(5-Phospho-D-ribosyl)anthranilate + Diphosphate <=> Anthranilate + 5-Phospho-alpha-D-ribose 1-diphosphate (R01073, EC 2.4.2.18). Catalysed by anthranilate phosphoribosyltransferase: Sulku_0951.
Step 3: N-(5-Phospho-D-ribosyl)anthranilate <=> 1-(2-Carboxyphenylamino)-1-deoxy-D-ribulose 5-phosphate (R03509, EC 5.3.1.24). Catalysed by phosphoribosylanthranilate isomerase: Sulku_0368.
Step 4: 1-(2-Carboxyphenylamino)-1-deoxy-D-ribulose 5-phosphate => Indoleglycerol phosphate. 1-(2-Carboxyphenylamino)-1-deoxy-D-ribulose 5-phosphate <=> Indoleglycerol phosphate + CO2 + H2O (R03508, EC 4.1.1.48). Catalysed by indole-3-glycerol phosphate synthase: Sulku_1745.
Step 5: Indoleglycerol phosphate => L-Tryptophan. L-Serine + Indoleglycerol phosphate <=> L-Tryptophan + D-Glyceraldehyde 3-phosphate + H2O (R02722, EC 4.2.1.20). Catalysed by tryptophan synthase alpha chain: Sulku_1983; tryptophan synthase beta chain: Sulku_1566.

## Reaction sequence 6
Step 1: Glycerone phosphate <=> D-Glyceraldehyde 3-phosphate. D-Glyceraldehyde 3-phosphate <=> Glycerone phosphate (R01015, EC 5.3.1.1). Catalysed by triosephosphate isomerase (TIM): Sulku_0289.
Step 2: D-Glyceraldehyde 3-phosphate <=> 3-Phospho-D-glyceroyl phosphate. D-Glyceraldehyde 3-phosphate + Orthophosphate + NAD+ <=> 3-Phospho-D-glyceroyl phosphate + NADH + H+ (R01061, EC 1.2.1.12). Catalysed by glyceraldehyde 3-phosphate dehydrogenase (phosphorylating): Sulku_0287, Sulku_1180.
Step 3: 3-Phospho-D-glyceroyl phosphate <=> 3-Phospho-D-glycerate. ATP + 3-Phospho-D-glycerate <=> ADP + 3-Phospho-D-glyceroyl phosphate (R01512, EC 2.7.2.3). Catalysed by phosphoglycerate kinase: Sulku_0288, Sulku_1274.
Step 4: 3-Phospho-D-glycerate <=> 2-Phospho-D-glycerate. 2-Phospho-D-glycerate <=> 3-Phospho-D-glycerate (R01518, EC 5.4.2.12). Catalysed by 2,3-bisphosphoglycerate-independent phosphoglycerate mutase: Sulku_0362.
Step 5: 2-Phospho-D-glycerate <=> Phosphoenolpyruvate. 2-Phospho-D-glycerate <=> Phosphoenolpyruvate + H2O (R00658, EC 4.2.1.11). Catalysed by enolase 1/2/3: Sulku_0046.
Step 6: Phosphoenolpyruvate => Pyruvate. ATP + Pyruvate <=> ADP + Phosphoenolpyruvate (R00200, EC 2.7.1.40). Catalysed by pyruvate kinase: Sulku_0619, Sulku_1273.

## Reaction sequence 7
Step 1: L-Aspartate => 4-Phospho-L-aspartate. Reaction R00480 (Sulku_0602), as in step 1 of reaction sequence 2.
Step 2: 4-Phospho-L-aspartate => L-Aspartate 4-semialdehyde. Reaction R02291 (Sulku_2087), as in step 2 of reaction sequence 2.
Step 3: L-Aspartate 4-semialdehyde => L-Homoserine. L-Homoserine + NAD+ <=> L-Aspartate 4-semialdehyde + NADH + H+ (R01773, EC 1.1.1.3). Catalysed by homoserine dehydrogenase: Sulku_2298. Alternatively: L-Homoserine + NADP+ <=> L-Aspartate 4-semialdehyde + NADPH + H+ (R01775, EC 1.1.1.3). Catalysed by homoserine dehydrogenase: Sulku_2298.
Step 4: L-Homoserine => O-Phospho-L-homoserine. ATP + L-Homoserine <=> ADP + O-Phospho-L-homoserine (R01771, EC 2.7.1.39). Catalysed by homoserine kinase: Sulku_0458; homoserine kinase type II: Sulku_0028.
Step 5: O-Phospho-L-homoserine => L-Threonine. O-Phospho-L-homoserine + H2O <=> L-Threonine + Orthophosphate (R01466, EC 4.2.3.1). Catalysed by threonine synthase: Sulku_1019.

## Reaction sequence 8
Step 1: L-Glutamate => N-Acetyl-L-glutamate. Acetyl-CoA + L-Glutamate <=> CoA + N-Acetyl-L-glutamate (R00259, EC 2.3.1.1). Catalysed by amino-acid N-acetyltransferase: Sulku_1426; glutamate N-acetyltransferase / amino-acid N-acetyltransferase: N-acetylglutamate (Sulku_0373).
Step 2: N-Acetyl-L-glutamate => N-Acetyl-L-glutamate 5-phosphate. ATP + N-Acetyl-L-glutamate <=> ADP + N-Acetyl-L-glutamate 5-phosphate (R02649, EC 2.7.2.8). Catalysed by acetylglutamate kinase: Sulku_1577.
Step 3: N-Acetyl-L-glutamate 5-phosphate => N-Acetyl-L-glutamate 5-semialdehyde. N-Acetyl-L-glutamate 5-semialdehyde + Orthophosphate + NADP+ <=> N-Acetyl-L-glutamate 5-phosphate + NADPH + H+ (R03443, EC 1.2.1.38). Catalysed by N-acetyl-gamma-glutamyl-phosphate reductase: Sulku_0563.
Step 4: N-Acetyl-L-glutamate 5-semialdehyde => N-Acetylornithine. N-Acetylornithine + 2-Oxoglutarate <=> N-Acetyl-L-glutamate 5-semialdehyde + L-Glutamate (R02283, EC 2.6.1.11). Catalysed by acetylornithine/N-succinyldiaminopimelate aminotransferase: Sulku_1605, Sulku_2754.
Step 5: N-Acetylornithine => L-Ornithine. N-Acetylornithine + L-Glutamate <=> L-Ornithine + N-Acetyl-L-glutamate (R02282, EC 2.3.1.35). Catalysed by glutamate N-acetyltransferase / amino-acid N-acetyltransferase: N-acetylglutamate.

## Reaction sequence 9
Step 1: D-Fructose 6-phosphate + D-Glyceraldehyde 3-phosphate <=> D-Erythrose 4-phosphate + D-Xylulose 5-phosphate (R01067, EC 2.2.1.1). Catalysed by transketolase: Sulku_2285.
Step 2: D-Erythrose 4-phosphate + D-Fructose 6-phosphate <=> Sedoheptulose 7-phosphate + D-Glyceraldehyde 3-phosphate. Sedoheptulose 7-phosphate + D-Glyceraldehyde 3-phosphate <=> D-Erythrose 4-phosphate + D-Fructose 6-phosphate (R08575, EC 2.2.1.2). Catalysed by transaldolase: Sulku_1927.
Step 3: Sedoheptulose 7-phosphate + D-Glyceraldehyde 3-phosphate <=> D-Ribose 5-phosphate + D-Xylulose 5-phosphate (R01641, EC 2.2.1.1). Catalysed by transketolase: Sulku_2285.
Step 4: D-Xylulose 5-phosphate <=> D-Ribulose 5-phosphate. D-Ribulose 5-phosphate <=> D-Xylulose 5-phosphate (R01529, EC 5.1.3.1). Catalysed by ribulose-phosphate 3-epimerase: Sulku_0369.
Step 5: D-Ribulose 5-phosphate <=> D-Ribose 5-phosphate. D-Ribose 5-phosphate <=> D-Ribulose 5-phosphate (R01056, EC 5.3.1.6). Catalysed by ribose 5-phosphate isomerase B: Sulku_1563.

## Reaction sequence 10
Step 1: Oxaloacetate + Acetyl-CoA => Citrate. Citrate + CoA <=> Acetyl-CoA + H2O + Oxaloacetate (R00351, EC 2.3.3.1). Catalysed by citrate synthase: Sulku_1443.
Step 2: Citrate => Isocitrate. Citrate <=> cis-Aconitate + H2O (R01325, EC 4.2.1.3). Catalysed by aconitate hydratase 2 / 2-methylisocitrate dehydratase: Sulku_1185. Then: Isocitrate <=> cis-Aconitate + H2O (R01900, EC 4.2.1.3). Catalysed by aconitate hydratase 2 / 2-methylisocitrate dehydratase: Sulku_1185. Alternatively: Citrate <=> Isocitrate (R01324, EC 4.2.1.3). Catalysed by aconitate hydratase 2 / 2-methylisocitrate dehydratase: Sulku_1185.
Step 3: Isocitrate => 2-Oxoglutarate. Isocitrate + NADP+ <=> Oxalosuccinate + NADPH + H+ (R01899, EC 1.1.1.42). Catalysed by isocitrate dehydrogenase: Sulku_1464. Then: Oxalosuccinate <=> 2-Oxoglutarate + CO2 (R00268, EC 1.1.1.42). Catalysed by isocitrate dehydrogenase: Sulku_1464. Alternatively: Isocitrate + NADP+ <=> 2-Oxoglutarate + CO2 + NADPH + H+ (R00267, EC 1.1.1.42). Catalysed by isocitrate dehydrogenase: Sulku_1464.

## Reaction sequence 11
Step 1: L-Glutamate => L-Glutamyl 5-phosphate. ATP + L-Glutamate <=> ADP + L-Glutamyl 5-phosphate (R00239, EC 2.7.2.11). Catalysed by glutamate 5-kinase: Sulku_0749.
Step 2: L-Glutamyl 5-phosphate => L-Glutamate 5-semialdehyde. L-Glutamate 5-semialdehyde + Orthophosphate + NADP+ <=> L-Glutamyl 5-phosphate + NADPH + H+ (R03313, EC 1.2.1.41). Catalysed by glutamate-5-semialdehyde dehydrogenase: Sulku_0384.
Step 3: L-Glutamate 5-semialdehyde => (S)-1-Pyrroline-5-carboxylate. L-Glutamate 5-semialdehyde <=> (S)-1-Pyrroline-5-carboxylate + H2O (R03314). Non-enzymatic.
Step 4: (S)-1-Pyrroline-5-carboxylate => L-Proline. L-Proline + NADP+ <=> (S)-1-Pyrroline-5-carboxylate + NADPH + H+ (R01251, EC 1.5.1.2). Catalysed by pyrroline-5-carboxylate reductase: Sulku_0302.

## Reaction sequence 12
Step 1: Carbamoyl phosphate + L-Ornithine => L-Citrulline. Carbamoyl phosphate + L-Ornithine <=> Orthophosphate + L-Citrulline (R01398, EC 2.1.3.3). Catalysed by ornithine carbamoyltransferase: Sulku_2168.
Step 2: L-Citrulline + L-Aspartate => N-(L-Arginino)succinate. ATP + L-Citrulline + L-Aspartate <=> AMP + Diphosphate + N-(L-Arginino)succinate (R01954, EC 6.3.4.5). Catalysed by argininosuccinate synthase: Sulku_0731.
Step 3: N-(L-Arginino)succinate => L-Arginine + Fumarate. N-(L-Arginino)succinate <=> Fumarate + L-Arginine (R01086, EC 4.3.2.1). Catalysed by argininosuccinate lyase: Sulku_0876.

## Reaction sequence 13
Step 1: L-Serine => O-Acetyl-L-serine. L-Serine + Acetyl-CoA <=> O-Acetyl-L-serine + CoA (R00586, EC 2.3.1.30). Catalysed by serine O-acetyltransferase: Sulku_1232.
Step 2: O-Acetyl-L-serine + Hydrogen sulfide => L-Cysteine. O-Acetyl-L-serine + Hydrogen sulfide <=> L-Cysteine + Acetate (R00897, EC 2.5.1.47). Catalysed by cysteine synthase: Sulku_0512, Sulku_1054.

## Reaction sequence 14 (genes listed for only part of it)
Step 1: L-Aspartate => 4-Phospho-L-aspartate. Reaction R00480 (Sulku_0602), as in step 1 of reaction sequence 2.
Step 2: 4-Phospho-L-aspartate => L-Aspartate 4-semialdehyde. Reaction R02291 (Sulku_2087), as in step 2 of reaction sequence 2.
Step 3: L-Aspartate 4-semialdehyde => L-Homoserine. Reaction R01773 (Sulku_2298), as in step 3 of reaction sequence 7. Alternatively: Reaction R01775 (Sulku_2298), as in step 3 of reaction sequence 7.
Step 4: L-Homoserine => O-Succinyl-L-homoserine. Succinyl-CoA + L-Homoserine <=> CoA + O-Succinyl-L-homoserine (R01777, EC 2.3.1.46). Catalysed by homoserine O-acetyltransferase/O-succinyltransferase: Sulku_0791.
Step 5: O-Succinyl-L-homoserine => L-Cystathionine. Reaction R03260.
Step 6: From the product of step 3: L-Homoserine => O-Phospho-L-homoserine. Reaction R01771 (Sulku_0458, Sulku_0028), as in step 4 of reaction sequence 7.
Step 7: O-Phospho-L-homoserine => L-Cystathionine. Reaction R13363.
Step 8: L-Cystathionine => L-Homocysteine. L-Cystathionine + H2O <=> L-Homocysteine + Ammonia + Pyruvate (R01286, EC 4.4.1.13). Catalysed by cysteine-S-conjugate beta-lyase: Sulku_1904.
Step 9: L-Homocysteine => L-Methionine. 5-Methyltetrahydrofolate + L-Homocysteine <=> Tetrahydrofolate + L-Methionine (R00946, EC 2.1.1.13). Catalysed by 5-methyltetrahydrofolate--homocysteine methyltransferase: Sulku_0142. Alternatively: 5-Methyltetrahydropteroyltri-L-glutamate + L-Homocysteine <=> Tetrahydropteroyltri-L-glutamate + L-Methionine (R04405, EC 2.1.1.14). Catalysed by 5-methyltetrahydropteroyltriglutamate--homocysteine methyltransferase: Sulku_2714.

## Reaction sequence 15
Step 1: Chorismate <=> Prephenate (R01715, EC 5.4.99.5). Catalysed by chorismate mutase / prephenate dehydratase: chorismate (Sulku_1920).
Step 2: Prephenate => 3-(4-Hydroxyphenyl)pyruvate. Prephenate + NAD+ <=> 3-(4-Hydroxyphenyl)pyruvate + CO2 + NADH + H+ (R01728, EC 1.3.1.12). Catalysed by prephenate dehydrogenase: Sulku_0431.
Step 3: 3-(4-Hydroxyphenyl)pyruvate => L-Tyrosine. L-Tyrosine + 2-Oxoglutarate <=> 3-(4-Hydroxyphenyl)pyruvate + L-Glutamate (R00734, EC 2.6.1.1, 2.6.1.9). Catalysed by aspartate aminotransferase: Sulku_1483; histidinol-phosphate aminotransferase: Sulku_1919.

## Reaction sequence 16 (genes listed for only part of it)
Step 1: Pyruvate => (R)-2-Methylmalate. Reaction R07399.
Step 2: (R)-2-Methylmalate => 2-Methylmaleate. (R)-2-Methylmalate <=> 2-Methylmaleate + H2O (R03896, EC 4.2.1.35). Catalysed by 3-isopropylmalate/(R)-2-methylmalate dehydratase large subunit: Sulku_2478; 3-isopropylmalate/(R)-2-methylmalate dehydratase small subunit: Sulku_0986.
Step 3: 2-Methylmaleate => D-erythro-3-Methylmalate. 2-Methylmaleate + H2O <=> D-erythro-3-Methylmalate (R03898, EC 4.2.1.35). Catalysed by 3-isopropylmalate/(R)-2-methylmalate dehydratase large subunit: Sulku_2478; 3-isopropylmalate/(R)-2-methylmalate dehydratase small subunit: Sulku_0986.
Step 4: D-erythro-3-Methylmalate => 2-Oxobutanoate. 2-Oxobutanoate + CO2 + NADH + H+ <=> D-erythro-3-Methylmalate + NAD+ (R00994, EC 1.1.1.85). Catalysed by 3-isopropylmalate dehydrogenase: Sulku_0987.

## Reaction sequence 17 (genes listed for only part of it)
Step 1: 3-Phospho-D-glycerate <=> 3-Phosphonooxypyruvate. 3-Phospho-D-glycerate + NAD+ <=> 3-Phosphonooxypyruvate + NADH + H+ (R01513, EC 1.1.1.95). Catalysed by D-3-phosphoglycerate dehydrogenase / 2-oxoglutarate reductase: Sulku_0886.
Step 2: 3-Phosphonooxypyruvate <=> O-Phospho-L-serine. Reaction R04173.
Step 3: O-Phospho-L-serine => L-Serine. O-Phospho-L-serine + H2O <=> L-Serine + Orthophosphate (R00582, EC 3.1.3.3). Catalysed by phosphoserine phosphatase: Sulku_1886.

## Reaction sequence 18 (genes listed for only part of it)
Step 1: D-Ribulose 5-phosphate + Formaldehyde <=> D-arabino-Hex-3-ulose 6-phosphate. Reaction R05338.
Step 2: D-arabino-Hex-3-ulose 6-phosphate <=> D-Fructose 6-phosphate. Reaction R05339.
Step 3: D-Fructose 6-phosphate <=> D-Fructose 1,6-bisphosphate. ATP + D-Fructose 6-phosphate <=> ADP + D-Fructose 1,6-bisphosphate (R00756, EC 2.7.1.11). Catalysed by 6-phosphofructokinase 1: Sulku_1881.
Step 4: D-Fructose 1,6-bisphosphate <=> D-Glyceraldehyde 3-phosphate. D-Fructose 1,6-bisphosphate <=> Glycerone phosphate + D-Glyceraldehyde 3-phosphate (R01068, EC 4.1.2.13). Catalysed by fructose-bisphosphate aldolase, class II: Sulku_0633.

## Further reactions
* L-Threonine => 2-Oxobutanoate. L-Threonine <=> 2-Oxobutanoate + Ammonia (R00996, EC 4.3.1.19). Catalysed by threonine dehydratase: Sulku_1439.
* L-Methionine => S-Adenosyl-L-methionine. Orthophosphate + Diphosphate + S-Adenosyl-L-methionine <=> ATP + L-Methionine + H2O (R00177, EC 2.5.1.6). Catalysed by S-adenosylmethionine synthetase: Sulku_2157, Sulku_2378.
* S-Ribosyl-L-homocysteine => L-Homocysteine. S-Ribosyl-L-homocysteine <=> (S)-4,5-Dihydroxypentane-2,3-dione + L-Homocysteine (R01291, EC 4.4.1.21). Catalysed by S-ribosylhomocysteine lyase: Sulku_2324.
* Prephenate => Phenylpyruvate. Prephenate <=> Phenylpyruvate + H2O + CO2 (R01373, EC 4.2.1.51). Catalysed by chorismate mutase / prephenate dehydratase: chorismate.
* Phenylpyruvate => L-Phenylalanine. L-Phenylalanine + 2-Oxoglutarate <=> Phenylpyruvate + L-Glutamate (R00694, EC 2.6.1.1, 2.6.1.9). Catalysed by aspartate aminotransferase: Sulku_1483; histidinol-phosphate aminotransferase: Sulku_1919.
* L-Arogenate => L-Phenylalanine. L-Arogenate <=> L-Phenylalanine + H2O + CO2 (R00691, EC 4.2.1.51). Catalysed by chorismate mutase / prephenate dehydratase: chorismate.
* D-Ribose 5-phosphate => 5-Phospho-alpha-D-ribose 1-diphosphate. ATP + D-Ribose 5-phosphate <=> AMP + 5-Phospho-alpha-D-ribose 1-diphosphate (R01049, EC 2.7.6.1). Catalysed by ribose-phosphate pyrophosphokinase: Sulku_0374.
* Pyruvate => Oxaloacetate. ATP + Pyruvate + HCO3- <=> ADP + Orthophosphate + Oxaloacetate (R00344, EC 6.4.1.1). Catalysed by pyruvate carboxylase subunit A: Sulku_0513; pyruvate carboxylase subunit B: Sulku_1608.
* 3-Methyl-2-oxobutanoic acid => alpha-Isopropylmalate. alpha-Isopropylmalate + CoA <=> Acetyl-CoA + 3-Methyl-2-oxobutanoic acid + H2O (R01213, EC 2.3.3.13). Catalysed by 2-isopropylmalate synthase: Sulku_2229, Sulku_2675.
* alpha-Isopropylmalate => (2R,3S)-3-Isopropylmalate. (2R,3S)-3-Isopropylmalate <=> alpha-Isopropylmalate (R10170, EC 4.2.1.33). Catalysed by 3-isopropylmalate/(R)-2-methylmalate dehydratase large subunit: Sulku_2478; 3-isopropylmalate/(R)-2-methylmalate dehydratase small subunit: Sulku_0986.
* (2R,3S)-3-Isopropylmalate => 4-Methyl-2-oxopentanoate. (2R,3S)-3-Isopropylmalate + NAD+ <=> 4-Methyl-2-oxopentanoate + CO2 + NADH + H+ (R10052, EC 1.1.1.85). Catalysed by 3-isopropylmalate dehydrogenase: Sulku_0987.
* L-Aspartate <=> Oxaloacetate. L-Aspartate + 2-Oxoglutarate <=> Oxaloacetate + L-Glutamate (R00355, EC 2.6.1.1). Catalysed by aspartate aminotransferase: Sulku_1483.
* L-Aspartate => L-Asparagine. ATP + L-Aspartate + L-Glutamine + H2O <=> AMP + Diphosphate + L-Asparagine + L-Glutamate (R00578, EC 6.3.5.4). Catalysed by asparagine synthase (glutamine-hydrolysing): Sulku_2377, Sulku_2384.
* L-Glutamate => L-Glutamine. ATP + L-Glutamate + Ammonia <=> ADP + Orthophosphate + L-Glutamine (R00253, EC 6.3.1.2). Catalysed by glutamine synthetase: Sulku_2191.
* L-Glutamine => L-Glutamate. 2 L-Glutamate + NADP+ <=> L-Glutamine + 2-Oxoglutarate + NADPH + H+ (R00114, EC 1.4.1.13). Catalysed by glutamate synthase (NADPH) large chain: Sulku_1126; glutamate synthase (NADPH) small chain: Sulku_1127.
* Glycine <=> L-Serine. 5,10-Methylenetetrahydrofolate + Glycine + H2O <=> Tetrahydrofolate + L-Serine (R00945, EC 2.1.2.1). Catalysed by glycine hydroxymethyltransferase: Sulku_1163, Sulku_2669.
* L-Serine => Pyruvate. L-Serine <=> Pyruvate + Ammonia (R00220, EC 4.3.1.19). Catalysed by threonine dehydratase: Sulku_1439.
* (S)-1-Pyrroline-5-carboxylate => L-Proline. L-Proline + NAD+ <=> (S)-1-Pyrroline-5-carboxylate + NADH + H+ (R01248, EC 1.5.1.2). Catalysed by pyrroline-5-carboxylate reductase: Sulku_0302.
* O-Phospho-L-serine => L-Cysteine. O-Phospho-L-serine + Hydrogen sulfide <=> L-Cysteine + Orthophosphate (R07274, EC 2.5.1.47). Catalysed by cysteine synthase: Sulku_0512, Sulku_1054.
* L-Histidinol => L-Histidine. L-Histidinol + 2 NAD+ + H2O <=> L-Histidine + 2 NADH + 2 H+ (R01158, EC 1.1.1.23). Catalysed by histidinol dehydrogenase: Sulku_0639.
* L-Leucine <=> 4-Methyl-2-oxopentanoate. L-Leucine + 2-Oxoglutarate <=> 4-Methyl-2-oxopentanoate + L-Glutamate (R01090, EC 2.6.1.42). Catalysed by branched-chain amino acid aminotransferase: Sulku_0230.

The pathway described above: Biosynthesis of amino acids - Sulfuricurvum kujiense
KEGG pathway sku01230
Class: Pathway map

## Modules complete in this genome
* Valine/isoleucine biosynthesis, pyruvate => valine / 2-oxobutanoate => isoleucine (M00019)
* Cysteine biosynthesis, serine => cysteine (M00021)
* Shikimate pathway, phosphoenolpyruvate + erythrose-4P => chorismate (M00022)
* Tryptophan biosynthesis, chorismate => tryptophan (M00023)
* Histidine biosynthesis, PRPP => histidine (M00026)
* Ornithine biosynthesis, glutamate => ornithine (M00028)
* Citrate cycle, first carbon oxidation, oxaloacetate => 2-oxoglutarate (M00010)
* Glycolysis, core module involving three-carbon compounds (M00002)
* PRPP biosynthesis, ribose-5P => PRPP (M00005)
* Pentose phosphate pathway, non-oxidative phase, fructose-6P => ribose-5P (M00007)
* Proline biosynthesis, glutamate => proline (M00015)
* Lysine biosynthesis, succinyl-DAP pathway, aspartate => lysine (M00016)
* Threonine biosynthesis, aspartate => homoserine => threonine (M00018)
* Isoleucine biosynthesis, threonine => 2-oxobutanoate => isoleucine (M00570)
* Leucine biosynthesis, 2-oxoisovalerate => 2-oxoisocaproate (M00432)
* Arginine biosynthesis, ornithine => arginine (M00844)
